KBase model GCF_000330885.1: Fatty acid biosynthesis
Organism: Rhizobium tropici CIAT 899
37 reactions and 44 genes.
The model file names no subsystems; reactions are grouped by the subsystem or pathway that their identifiers have in BiGG, VMH, KEGG or MetaCyc, so a group may be only a fragment of its pathway.

- NADPH + 2 H+ + But-2-enoyl-[acyl-carrier protein] → NADP + Butyryl-ACP in the cytosol. Butyryl-[acyl-carrier protein]:malonyl-CoA C-acyltransferase(decarboxylating, oxoacyl- and enoyl-reducing and thioester-hydrolysing) (EC 1.3.1.10), encoded by RTCIAT899_RS14185. KEGG R04430.
- Butyryl-ACP + Malonyl-acyl-carrierprotein- → CO2 + 3-Oxohexanoyl-[acp] + ACP in the cytosol. butyryl-[acyl-carrier protein]:malonyl-[acyl-carrier-protein] C-acyltransferase (decarboxylating) (EC 2.3.1.179, 2.3.1.180, 2.3.1.41), encoded by (RTCIAT899_RS13440 and RTCIAT899_RS06480 and RTCIAT899_RS08935 and RTCIAT899_RS10425 and RTCIAT899_RS23085 and RTCIAT899_RS20560 and RTCIAT899_RS10420 and RTCIAT899_RS06085) or RTCIAT899_RS00540. KEGG R04952.
- NADP + D-3-Hydroxyhexanoyl-[acp] ⇌ NADPH + 3-Oxohexanoyl-[acp] in the cytosol. (3R)-3-Hydroxyhexanoyl-[acyl-carrier-protein]:NADP+ oxidoreductase (EC 1.1.1.100, 2.3.1.85, 2.3.1.86), encoded by RTCIAT899_RS30755 and RTCIAT899_RS16530 and RTCIAT899_RS30760 and RTCIAT899_RS29990 and RTCIAT899_RS18645 and RTCIAT899_RS23050 and RTCIAT899_RS11075 and RTCIAT899_RS25395 and RTCIAT899_RS13215 and RTCIAT899_RS28045 and RTCIAT899_RS26210 and RTCIAT899_RS06720 and RTCIAT899_RS25115 and RTCIAT899_RS02095 and RTCIAT899_RS07655 and RTCIAT899_RS00110 and RTCIAT899_RS06075 and RTCIAT899_RS19340 and RTCIAT899_RS06705 and RTCIAT899_RS28380 and RTCIAT899_RS31485 and RTCIAT899_RS29715 and RTCIAT899_RS23025 and RTCIAT899_RS04080. KEGG R04953.
- CoA + H+ + hexadecanoyl-acp ⇌ Palmitoyl-CoA + ACP in the cytosol. [Acyl-carrier-protein] acetyltransferase, encoded by RTCIAT899_RS06070.
- H+ + Malonyl-CoA + ACP ⇌ CoA + Malonyl-acyl-carrierprotein- in the cytosol. Malonyl-CoA:[acyl-carrier-protein] S-malonyltransferase (EC 2.3.1.39, 2.3.1.85, 2.3.1.86), encoded by RTCIAT899_RS06070. KEGG R01626.
- H+ + Hexanoyl-ACP + Malonyl-acyl-carrierprotein- → CO2 + 3-oxooctanoyl-acp + ACP in the cytosol. hexanoyl-[acyl-carrier protein]:malonyl-[acyl-carrier-protein] C-acyltransferase (decarboxylating) (EC 2.3.1.179, 2.3.1.180, 2.3.1.41), encoded by (RTCIAT899_RS13440 and RTCIAT899_RS06480 and RTCIAT899_RS08935 and RTCIAT899_RS10425 and RTCIAT899_RS23085 and RTCIAT899_RS20560 and RTCIAT899_RS10420 and RTCIAT899_RS06085) or RTCIAT899_RS00540. KEGG R04957.
- NADP + (R)-3-Hydroxyoctanoyl-[acyl-carrier protein] ⇌ NADPH + H+ + 3-oxooctanoyl-acp in the cytosol. (3R)-3-Hydroxyoctanoyl-[acyl-carrier-protein]:NADP+ oxidoreductase (EC 1.1.1.100, 2.3.1.85, 2.3.1.86), encoded by RTCIAT899_RS30755 and RTCIAT899_RS16530 and RTCIAT899_RS30760 and RTCIAT899_RS29990 and RTCIAT899_RS18645 and RTCIAT899_RS23050 and RTCIAT899_RS11075 and RTCIAT899_RS25395 and RTCIAT899_RS13215 and RTCIAT899_RS26210 and RTCIAT899_RS28045 and RTCIAT899_RS25115 and RTCIAT899_RS06720 and RTCIAT899_RS02095 and RTCIAT899_RS07655 and RTCIAT899_RS00110 and RTCIAT899_RS06075 and RTCIAT899_RS19340 and RTCIAT899_RS06705 and RTCIAT899_RS28380 and RTCIAT899_RS31485 and RTCIAT899_RS29715 and RTCIAT899_RS23025 and RTCIAT899_RS04080. KEGG R04536.
- Acetyl-CoA + ACP ⇌ CoA + Acetyl-ACP in the cytosol. acetyl-CoA:[acyl-carrier-protein] S-acetyltransferase (EC 2.3.1.179, 2.3.1.180, 2.3.1.38), encoded by RTCIAT899_RS13440 and RTCIAT899_RS06480 and RTCIAT899_RS08935 and RTCIAT899_RS10425 and RTCIAT899_RS23085 and RTCIAT899_RS20560 and RTCIAT899_RS10420 and RTCIAT899_RS06085. KEGG R01624.
- Malonyl-acyl-carrierprotein- + Acetyl-ACP → CO2 + Acetoacetyl-ACP + ACP in the cytosol. Acyl-[acyl-carrier-protein]:malonyl-[acyl-carrier-protein] C-acyltransferase (decarboxylating) (EC 2.3.1.179, 2.3.1.180, 2.3.1.41), encoded by (RTCIAT899_RS13440 and RTCIAT899_RS06480 and RTCIAT899_RS08935 and RTCIAT899_RS10425 and RTCIAT899_RS23085 and RTCIAT899_RS20560 and RTCIAT899_RS10420 and RTCIAT899_RS06085) or RTCIAT899_RS00540. KEGG R04355.
- NADP + (R)-3-Hydroxybutanoyl-[acyl-carrier protein] ⇌ NADPH + Acetoacetyl-ACP in the cytosol. (3R)-3-Hydroxybutanoyl-[acyl-carrier protein]:NADP+ oxidoreductase (EC 1.1.1.100, 2.3.1.85, 2.3.1.86), encoded by RTCIAT899_RS30755 and RTCIAT899_RS16530 and RTCIAT899_RS30760 and RTCIAT899_RS29990 and RTCIAT899_RS18645 and RTCIAT899_RS23050 and RTCIAT899_RS11075 and RTCIAT899_RS25395 and RTCIAT899_RS13215 and RTCIAT899_RS26210 and RTCIAT899_RS28045 and RTCIAT899_RS06720 and RTCIAT899_RS25115 and RTCIAT899_RS02095 and RTCIAT899_RS07655 and RTCIAT899_RS00110 and RTCIAT899_RS06075 and RTCIAT899_RS19340 and RTCIAT899_RS06705 and RTCIAT899_RS28380 and RTCIAT899_RS31485 and RTCIAT899_RS29715 and RTCIAT899_RS23025 and RTCIAT899_RS04080. KEGG R04533.
- H2O + 2 NADP + CO2 + Myristoyl-ACP + ACP → 2 NADPH + 2 H+ + Dodecanoyl-ACP + Malonyl-acyl-carrierprotein- in the cytosol. fatty-acyl-ACP synthase (n-C14:0ACP), mitochondrial, no gene assigned.
- Dodecanoyl-ACP + Malonyl-acyl-carrierprotein- → CO2 + 3-oxotetradecanoyl-acp + ACP in the cytosol. dodecanoyl-[acyl-carrier-protein]:malonyl-[acyl-carrier-protein] C-acyltransferase (decarboxylating) (EC 2.3.1.179, 2.3.1.180, 2.3.1.41), encoded by (RTCIAT899_RS13440 and RTCIAT899_RS06480 and RTCIAT899_RS08935 and RTCIAT899_RS10425 and RTCIAT899_RS23085 and RTCIAT899_RS20560 and RTCIAT899_RS10420 and RTCIAT899_RS06085) or RTCIAT899_RS00540. KEGG R04726.
- NADP + HMA ⇌ NADPH + 3-oxotetradecanoyl-acp in the cytosol. (3R)-3-Hydroxytetradecanoyl-[acyl-carrier-protein]:NADP+ oxidoreductase (EC 1.1.1.100, 2.3.1.85, 2.3.1.86), encoded by RTCIAT899_RS30755 and RTCIAT899_RS16530 and RTCIAT899_RS30760 and RTCIAT899_RS29990 and RTCIAT899_RS18645 and RTCIAT899_RS23050 and RTCIAT899_RS11075 and RTCIAT899_RS25395 and RTCIAT899_RS13215 and RTCIAT899_RS26210 and RTCIAT899_RS28045 and RTCIAT899_RS25115 and RTCIAT899_RS06720 and RTCIAT899_RS02095 and RTCIAT899_RS07655 and RTCIAT899_RS00110 and RTCIAT899_RS06075 and RTCIAT899_RS19340 and RTCIAT899_RS06705 and RTCIAT899_RS28380 and RTCIAT899_RS31485 and RTCIAT899_RS29715 and RTCIAT899_RS23025 and RTCIAT899_RS04080. KEGG R04566.
- Decanoyl-ACP + Malonyl-acyl-carrierprotein- → CO2 + 3-oxododecanoyl-acp + ACP in the cytosol. Decanoyl-[acyl-carrier protein]:malonyl-[acyl-carrier-protein] C-acyltransferase (decarboxylating) (EC 2.3.1.179, 2.3.1.180, 2.3.1.41), encoded by (RTCIAT899_RS13440 and RTCIAT899_RS06480 and RTCIAT899_RS08935 and RTCIAT899_RS10425 and RTCIAT899_RS23085 and RTCIAT899_RS20560 and RTCIAT899_RS10420 and RTCIAT899_RS06085) or RTCIAT899_RS00540. KEGG R04963.
- NADP + D-3-Hydroxydodecanoyl-[acp] ⇌ NADPH + 3-oxododecanoyl-acp in the cytosol. (3R)-3-Hydroxydodecanoyl-[acyl-carrier-protein]:NADP+ oxidoreductase (EC 1.1.1.100, 2.3.1.85, 2.3.1.86), encoded by RTCIAT899_RS30755 and RTCIAT899_RS16530 and RTCIAT899_RS30760 and RTCIAT899_RS29990 and RTCIAT899_RS18645 and RTCIAT899_RS23050 and RTCIAT899_RS11075 and RTCIAT899_RS25395 and RTCIAT899_RS13215 and RTCIAT899_RS28045 and RTCIAT899_RS26210 and RTCIAT899_RS06720 and RTCIAT899_RS25115 and RTCIAT899_RS02095 and RTCIAT899_RS07655 and RTCIAT899_RS00110 and RTCIAT899_RS06075 and RTCIAT899_RS19340 and RTCIAT899_RS06705 and RTCIAT899_RS28380 and RTCIAT899_RS31485 and RTCIAT899_RS29715 and RTCIAT899_RS23025 and RTCIAT899_RS04080. KEGG R04964.
- Myristoyl-ACP + Malonyl-acyl-carrierprotein- → CO2 + 3-oxohexadecanoyl-acp + ACP in the cytosol. Tetradecanoyl-[acyl-carrier protein]:malonyl-[acyl-carrier-protein] C-acyltransferase (decarboxylating) (EC 2.3.1.179, 2.3.1.180, 2.3.1.41), encoded by (RTCIAT899_RS13440 and RTCIAT899_RS06480 and RTCIAT899_RS08935 and RTCIAT899_RS10425 and RTCIAT899_RS23085 and RTCIAT899_RS20560 and RTCIAT899_RS10420 and RTCIAT899_RS06085) or RTCIAT899_RS00540. KEGG R04968.
- NADP + R-3-hydroxypalmitoyl-acyl-carrierprotein- ⇌ NADPH + 3-oxohexadecanoyl-acp in the cytosol. (3R)-3-Hydroxypalmitoyl-[acyl-carrier-protein]:NADP+ oxidoreductase (EC 1.1.1.100, 2.3.1.85, 2.3.1.86), encoded by RTCIAT899_RS30755 and RTCIAT899_RS16530 and RTCIAT899_RS30760 and RTCIAT899_RS29990 and RTCIAT899_RS18645 and RTCIAT899_RS23050 and RTCIAT899_RS11075 and RTCIAT899_RS25395 and RTCIAT899_RS13215 and RTCIAT899_RS28045 and RTCIAT899_RS26210 and RTCIAT899_RS06720 and RTCIAT899_RS25115 and RTCIAT899_RS02095 and RTCIAT899_RS07655 and RTCIAT899_RS00110 and RTCIAT899_RS06075 and RTCIAT899_RS19340 and RTCIAT899_RS06705 and RTCIAT899_RS28380 and RTCIAT899_RS31485 and RTCIAT899_RS29715 and RTCIAT899_RS23025 and RTCIAT899_RS04080. KEGG R04543.
- Octanoyl-ACP + Malonyl-acyl-carrierprotein- → CO2 + 3-oxodecanoyl-acp + ACP in the cytosol. Octanoyl-[acyl-carrier protein]:malonyl-[acyl-carrier-protein] C-acyltransferase (decarboxylating) (EC 2.3.1.179, 2.3.1.180, 2.3.1.41), encoded by (RTCIAT899_RS13440 and RTCIAT899_RS06480 and RTCIAT899_RS08935 and RTCIAT899_RS10425 and RTCIAT899_RS23085 and RTCIAT899_RS20560 and RTCIAT899_RS10420 and RTCIAT899_RS06085) or RTCIAT899_RS00540. KEGG R04960.
- NADP + (R)-3-Hydroxydecanoyl-[acyl-carrier protein] ⇌ NADPH + H+ + 3-oxodecanoyl-acp in the cytosol. (3R)-3-Hydroxydecanoyl-[acyl-carrier-protein]:NADP+ oxidoreductase (EC 1.1.1.100, 2.3.1.85, 2.3.1.86), encoded by RTCIAT899_RS30755 and RTCIAT899_RS16530 and RTCIAT899_RS30760 and RTCIAT899_RS29990 and RTCIAT899_RS18645 and RTCIAT899_RS23050 and RTCIAT899_RS11075 and RTCIAT899_RS25395 and RTCIAT899_RS13215 and RTCIAT899_RS26210 and RTCIAT899_RS28045 and RTCIAT899_RS25115 and RTCIAT899_RS06720 and RTCIAT899_RS02095 and RTCIAT899_RS07655 and RTCIAT899_RS00110 and RTCIAT899_RS06075 and RTCIAT899_RS19340 and RTCIAT899_RS06705 and RTCIAT899_RS28380 and RTCIAT899_RS31485 and RTCIAT899_RS29715 and RTCIAT899_RS23025 and RTCIAT899_RS04080. KEGG R04534.
- ATP + H2CO3 + Holo-[carboxylase] ⇌ ADP + Phosphate + H+ + Carboxybiotin-carboxyl-carrier protein in the cytosol. biotin-carboxyl-carrier-protein:carbon-dioxide ligase (ADP-forming) (EC 6.3.4.14), encoded by RTCIAT899_RS07160 and RTCIAT899_RS07165. KEGG R04385.
- NADH + 2 H+ + (2E)-Dodecenoyl-[acp] → NAD + Dodecanoyl-ACP in the cytosol. Dodecanoyl-[acyl-carrier protein]:malonyl-CoA C-acyltransferase(decarboxylating, oxoacyl- and enoyl-reducing) (EC 1.3.1.9, 2.3.1.86), encoded by RTCIAT899_RS04465 and RTCIAT899_RS00545 and RTCIAT899_RS18470. KEGG R04724.
- NADPH + 2 H+ + (2E)-Tetradecenoyl-[acp] → NADP + Myristoyl-ACP in the cytosol. Tetradecanoyl-[acyl-carrier protein]:malonyl-CoA C-acyltransferase(decarboxylating, oxoacyl- and enoyl-reducing and thioester-hydrolysing) (EC 1.3.1.10, 2.3.1.85), encoded by RTCIAT899_RS14185. KEGG R04967.
- NADH + 2 H+ + (2E)-Decenoyl-[acp] → NAD + Decanoyl-ACP in the cytosol. Decanoyl-[acyl-carrier protein]:malonyl-CoA C-acyltransferase(decarboxylating, oxoacyl- and enoyl-reducing) (EC 1.3.1.9, 2.3.1.86), encoded by RTCIAT899_RS00545 and RTCIAT899_RS04465 and RTCIAT899_RS18470. KEGG R04961.
- NADPH + 2 H+ + (2E)-Decenoyl-[acp] → NADP + Decanoyl-ACP in the cytosol. Decanoyl-[acyl-carrier protein]:malonyl-CoA C-acyltransferase(decarboxylating, oxoacyl- and enoyl-reducing and thioester-hydrolysing) (EC 1.3.1.10, 2.3.1.85), encoded by RTCIAT899_RS14185. KEGG R04962.
- NADH + 2 H+ + But-2-enoyl-[acyl-carrier protein] → NAD + Butyryl-ACP in the cytosol. Butyryl-[acyl-carrier protein]:malonyl-CoA C-acyltransferase(decarboxylating, oxoacyl- and enoyl-reducing) (EC 1.3.1.9, 2.3.1.86), encoded by RTCIAT899_RS00545 and RTCIAT899_RS04465 and RTCIAT899_RS18470. KEGG R04429.
- NADH + H+ + (2E)-Octadecenoyl-[acp] ⇌ NAD + Stearoyl-[acyl-carrier protein] in the cytosol. rxn07579 (EC 1.3.1.-, 1.3.1.9), encoded by RTCIAT899_RS00545 and RTCIAT899_RS04465 and RTCIAT899_RS18470. KEGG R07765.
- ATP + CoA + hexadecenoate → PPi + AMP + Hexadecenoyl-CoA in the cytosol. fatty-acid--CoA ligase (hexadecenoate), peroxisomal, encoded by RTCIAT899_RS02740 and RTCIAT899_RS28815 and RTCIAT899_RS27655.
- NADPH + H+ + (2E)-Hexenoyl-[acp] → NADP + Hexanoyl-ACP in the cytosol. Hexanoyl-[acyl-carrier protein]:oxoacyl- and enoyl-reducing and thioester-hydrolysing) (EC 1.3.1.10, 1.3.1.39, 2.3.1.85), encoded by RTCIAT899_RS14185. KEGG R04956.
- NADH + H+ + (2E)-Octenoyl-[acp] → NAD + Octanoyl-ACP in the cytosol. Octanoyl-[acyl-carrier protein]:malonyl-CoA C-acyltransferase(decarboxylating, oxoacyl- and enoyl-reducing) (EC 1.3.1.9, 2.3.1.86), encoded by RTCIAT899_RS00545 and RTCIAT899_RS04465 and RTCIAT899_RS18470. KEGG R04958.
- ATP + CoA + Palmitate → PPi + AMP + H+ + Palmitoyl-CoA in the cytosol. Palmitate:CoA ligase (AMP-forming) (EC 6.2.1.3), encoded by RTCIAT899_RS02740 and RTCIAT899_RS28815 and RTCIAT899_RS27655. KEGG R01280.
- NADPH + H+ + (2E)-Hexadecenoyl-[acp] → NADP + hexadecanoyl-acp in the cytosol. Hexadecanoyl-[acyl-carrier protein:malonyl-CoA C-acyltransferase(decarboxylating, oxoacyl- and enoyl-reducing and thioester-hydrolysing) (EC 1.3.1.10, 2.3.1.85), encoded by RTCIAT899_RS14185. KEGG R04970.
- ATP + Acetyl-CoA + H2CO3 ⇌ ADP + Phosphate + H+ + Malonyl-CoA in the cytosol. Acetyl-CoA:carbon-dioxide ligase (ADP-forming) (EC 6.4.1.2), encoded by RTCIAT899_RS09410 or RTCIAT899_RS09410. KEGG R00742.
- NADPH + 2 H+ + (2E)-Dodecenoyl-[acp] → NADP + Dodecanoyl-ACP in the cytosol. Dodecanoyl-[acyl-carrier protein]: malonyl-CoA C-acyltransferase(decarboxylating, oxoacyl- and enoyl-reducing and thioester-hydrolysing) (EC 1.3.1.10, 1.3.1.39, 2.3.1.85), encoded by RTCIAT899_RS14185. KEGG R04725.
- NADH + H+ + (2E)-Hexadecenoyl-[acp] → NAD + hexadecanoyl-acp in the cytosol. Hexadecanoyl-[acyl-carrier protein]:malonyl-CoA C-acyltransferase(decarboxylating, oxoacyl- and enoyl-reducing) (EC 1.3.1.9, 2.3.1.86), encoded by RTCIAT899_RS00545 and RTCIAT899_RS04465 and RTCIAT899_RS18470. KEGG R04969.
- NADH + 2 H+ + (2E)-Tetradecenoyl-[acp] → NAD + Myristoyl-ACP in the cytosol. Tetradecanoyl-[acyl-carrier protein]:malonyl-CoA C-acyltransferase(decarboxylating, oxoacyl- and enoyl-reducing) (EC 1.3.1.9, 2.3.1.86), encoded by RTCIAT899_RS04465 and RTCIAT899_RS00545 and RTCIAT899_RS18470. KEGG R04966.
- NADPH + H+ + (2E)-Octenoyl-[acp] → NADP + Octanoyl-ACP in the cytosol. Octanoyl-[acyl-carrier protein]:malonyl-CoA C-acyltransferase(decarboxylating, oxoacyl- and enoyl-reducing and thioester-hydrolysing) (EC 1.3.1.10, 1.3.1.39, 2.3.1.85), encoded by RTCIAT899_RS14185. KEGG R04959.
- NADH + H+ + (2E)-Hexenoyl-[acp] → NAD + Hexanoyl-ACP in the cytosol. Hexanoyl-[acyl-carrier protein]:malonyl-CoA C-acyltransferase(decarboxylating, oxoacyl- and enoyl-reducing) (EC 1.3.1.9, 2.3.1.86), encoded by RTCIAT899_RS00545 and RTCIAT899_RS04465 and RTCIAT899_RS18470. KEGG R04955.